sbicolor_3.1.1 (samseaver/RNASeq_Enzyme_Abundance): Terpenoid backbone biosynthesis
Organism: an organism or community that the file does not name
11 reactions and 14 genes.
The model file names no subsystems; reactions are grouped by the subsystem or pathway that their identifiers have in BiGG, VMH, KEGG or MetaCyc, so a group may be only a fragment of its pathway.

- CTP + 2-C-methyl-D-erythritol4-phosphate <-> PPi + 4--cytidine5-diphospho-2-C-methyl-D-erythritol in the stroma. CTP: 2-C-Methyl-D-erythritol 4-phosphate cytidylyltransferase (EC 2.7.7.60), encoded by Sobic.003G381900.
- ATP + 4--cytidine5-diphospho-2-C-methyl-D-erythritol <-> ADP + H+ + 2-phospho-4--cytidine5-diphospho-2-C-methyl-D-erythritol in the stroma. ATP: 4-(Cytidine 5'-diphospho)-2-C-methyl-D-erythritol (EC 2.7.1.148), encoded by Sobic.003G327200.
- 2-phospho-4--cytidine5-diphospho-2-C-methyl-D-erythritol -> CMP + 2-C-methyl-D-erythritol2-4-cyclodiphosphate in the stroma. 2-Phospho-4-(cytidine 5'-diphospho)-2-C-methyl-D-erythritol (EC 4.6.1.12), encoded by Sobic.004G281900.
- NADP + 2-C-methyl-D-erythritol4-phosphate <-> NADPH + H+ + 1-deoxy-D-xylulose5-phosphate in the stroma. 1-Deoxy-D-xylulose-5-phosphate isomeroreductase (EC 1.1.1.267), encoded by Sobic.003G103300.
- NADPH + H+ + 1-Hydroxy-2-methyl-2-butenyl 4-diphosphate -> H2O + NADP + Isopentenyldiphosphate in the stroma. isopentenyl-diphosphate:NAD(P)+ oxidoreductase (EC 1.17.1.2), encoded by Sobic.001G102500.
- Isopentenyldiphosphate <-> DMAPP in the stroma. Isopentenyl-diphosphate delta3-delta2-isomerase (EC 5.3.3.2), encoded by Sobic.009G137700 or Sobic.002G330500.
- Isopentenyldiphosphate + DMAPP -> PPi + H+ + Geranyldiphosphate in the stroma. Dimethylallyl-diphosphate:isopentenyl-diphosphate (EC 2.5.1.1), encoded by Sobic.010G229400 or Sobic.007G070000.
- Isopentenyldiphosphate + Farnesyldiphosphate -> PPi + H+ + Geranylgeranyl diphosphate in the stroma. trans,trans-Farnesyl-diphosphate:isopentenyl-diphosphate (EC 2.5.1.29), encoded by Sobic.002G353300 or Sobic.004G287300 or Sobic.003G111500 or Sobic.009G246400 or Sobic.008G088821 or Sobic.007G070000 or Sobic.010G229400.
- NADPH + H+ + 1-Hydroxy-2-methyl-2-butenyl 4-diphosphate -> H2O + NADP + DMAPP in the stroma. dimethyallyl diphosphate:NADP+ oxidoreductase (EC 1.17.1.2), encoded by Sobic.001G102500.
- NADH + H+ + 1-Hydroxy-2-methyl-2-butenyl 4-diphosphate -> H2O + NAD + DMAPP in the stroma. 1-hydroxy-2-methyl-2-(E)-butenyl 4-diphosphate reductase (dmpp) (EC 1.17.1.2), encoded by Sobic.001G102500.
- NADH + H+ + 1-Hydroxy-2-methyl-2-butenyl 4-diphosphate -> H2O + NAD + Isopentenyldiphosphate in the stroma. 1-hydroxy-2-methyl-2-(E)-butenyl 4-diphosphate reductase (ipdp) (EC 1.17.1.2), encoded by Sobic.001G102500.